Generated by homology with MetaCyc database (JunGeng/Microbiota-D3): 1,3-propanediol biosynthesis (engineered)
Organism: Roseburia hominis
4 reactions and 6 genes.

1. glucokinase;alpha-D-glucopyranose 6-kinase;ATP:D-glucose 6-phosphotransferase;hexokinase, EC 2.7.1.1, 2.7.1.2
   ATP + D-Glucose → ADP + D-glucose-6-phosphate + H+  (system)
   Genes: WP_014080894.1 or WP_044025060.1

2. phosphohexose isomerase;phosphoglucose isomerase;glucose-6-phosphate isomerase;Glucose-6-phosphate isomerase;glucose 6-phosphate isomerase, EC 5.3.1.9
   D-glucose-6-phosphate ⇌ beta-D-fructofuranose 6-phosphate  (system)
   Genes: WP_014081056.1

3. 6-phosphofructokinase;6-phosphofructose kinase, EC 2.7.1.11
   ATP + beta-D-fructofuranose 6-phosphate → ADP + beta-D-fructose 1,6-bisphosphate + H+  (system)
   Genes: WP_014078890.1 or WP_014080942.1

4. fructose-bisphosphate aldolase;fructose-1,6-bisphosphate aldolase;D-fructose-1,6-bisphosphate D-glyceraldehyde-3-phosphate-lyase (glycerone-phosphate-forming);fructose bisphosphate aldolase;D-fructose 1,6-bisphosphate aldolase, EC 4.1.2.13
   beta-D-fructose 1,6-bisphosphate ⇌ glycerone phosphate + D-glyceraldehyde 3-phosphate  (system)
   Genes: WP_014078669.1